One subsystem of AGORA2 Shigella sonnei Ss046, a genome-scale metabolic model of Shigella sonnei Ss046, version 2.01: 14 reactions and 15 genes.

1. Erythrose 4-phosphate dehydrogenase, EC 1.2.1.72
   D-Erythrose 4-phosphate + Water + Nicotinamide adenine dinucleotide ⇌ 4-Phospho-D-erythronate + 2 proton + Nicotinamide adenine dinucleotide - reduced  (cytosol)
   Genes: 300269.12.2077.peg

2. Erythronate 4-phosphate (4per) dehydrogenase, EC 1.1.1.290
   4-Phospho-D-erythronate + Nicotinamide adenine dinucleotide ⇌ proton + Nicotinamide adenine dinucleotide - reduced + 2-Oxo-3-hydroxy-4-phosphobutanoate  (cytosol)
   Genes: 300269.12.2860_3.peg

3. O-Phospho-4-hydroxy-L-threonine:2-oxoglutarate aminotransferase, EC 2.6.1.52
   L-glutamate + 2-Oxo-3-hydroxy-4-phosphobutanoate ⇌ 2-Oxoglutarate + O-Phospho-4-hydroxy-L-threonine  (cytosol)
   Genes: 300269.12.1064.peg

4. 4-Hydroxy-L-threonine synthase, EC 4.2.3.1
   Water + O-Phospho-4-hydroxy-L-threonine → 4-Hydroxy-L-threonine + hydrogenphosphate  (cytosol)
   Genes: g.720.peg.3257

5. Pyridoxine 5-phosphate synthase, EC 2.6.99.2
   1-deoxy-D-xylulose 5-phosphate + Nicotinamide adenine dinucleotide + O-Phospho-4-hydroxy-L-threonine → Carbon dioxide + 2 Water + proton + Nicotinamide adenine dinucleotide - reduced + Pyridoxine 5-phosphate + hydrogenphosphate  (cytosol)
   Genes: 300269.11.peg.3115

6. Pyridoxine 5-Phosphate Oxidase, EC 1.4.3.5
   O2 + Pyridoxine 5-phosphate → Hydrogen peroxide + Pyridoxal 5-phosphate  (cytosol)
   Genes: 300269.12.1813.peg

7. pyridoxine 5-phosphate oxidase (anaerboic, EC 1.4.3.5
   Nicotinamide adenine dinucleotide + Pyridoxine 5-phosphate → proton + Nicotinamide adenine dinucleotide - reduced + Pyridoxal 5-phosphate  (cytosol)
   Genes: 300269.11.peg.1744

8. NAD-dependent threonine 4-phosphate dehydrogenase, EC 1.1.1.262
   Nicotinamide adenine dinucleotide + O-Phospho-4-hydroxy-L-threonine ⇌ 2-Amino-3-oxo-4-phosphonooxybutyrate + proton + Nicotinamide adenine dinucleotide - reduced  (cytosol)
   Genes: 300269.12.74_6.peg

9. 4-hydroxythreonine-4-phosphate dehydrogenase, EC 1.1.1.262
   2-Amino-3-oxo-4-phosphonooxybutyrate + proton → 3-Amino-2-oxopropyl phosphate + Carbon dioxide  (cytosol)
   Genes: g.720.peg.5167

10. pyridoxine 5-phosphate synthase, EC 2.6.99.2
   3-Amino-2-oxopropyl phosphate + 1-deoxy-D-xylulose 5-phosphate → 2 Water + proton + Pyridoxine 5-phosphate + hydrogenphosphate  (cytosol)
   Genes: 300269.12.3227.peg

11. Pyridoxamine Kinase, EC 2.7.1.35
   ATP + Pyridoxamine → ADP + proton + Pyridoxamine 5-phosphate  (cytosol)
   Genes: (g.720.peg.2768 or g.720.peg.607) or g.720.peg.2149

12. Pyridoxamine 5-Phosphate Oxidase, EC 1.4.3.5
   Water + O2 + Pyridoxamine 5-phosphate → Hydrogen peroxide + Ammonium + Pyridoxal 5-phosphate  (cytosol)
   Genes: 300269.11.peg.1744

13. Pyridoxal Kinase, EC 2.7.1.35
   ATP + Pyridoxal → ADP + proton + Pyridoxal 5-phosphate  (cytosol)
   Genes: 300269.12.1815_11.peg or 300269.12.3014_11.peg

14. Pyridoxine Kinase, EC 2.7.1.35
   ATP + Pyridoxine → ADP + proton + Pyridoxine 5-phosphate  (cytosol)
   Genes: (g.720.peg.2768 or g.720.peg.607) or g.720.peg.2149

Genes: g.720.peg.3257, g.720.peg.5167, 300269.12.2077.peg, 300269.12.1064.peg, 300269.12.1813.peg, 300269.11.peg.1744, 300269.11.peg.3115, 300269.12.3227.peg, 300269.12.2860_3.peg, 300269.12.74_6.peg, g.720.peg.2768, g.720.peg.607, g.720.peg.2149, 300269.12.1815_11.peg, 300269.12.3014_11.peg

Subsystem: Vitamin B6 metabolism